One subsystem of 32019.101 (emmamglass/Bacterial_Pathogens_GENRE_Database), a genome-scale metabolic model of Campylobacter fetus subsp. fetus: 5 reactions and 6 genes.
The model file names no subsystems; reactions are grouped by the subsystem or pathway that their identifiers have in BiGG, VMH, KEGG or MetaCyc, so a group may be only a fragment of its pathway.
Identifiers like rxy:Rxyl_0854 are KEGG genes, often of other species, which seem to stand in for this genome's matching genes.

1. Phosphatidylglycerol:Membrane-Derived-Oligosaccharide-D-Glucose Glycerophosphotransferase, EC 2.7.8.20
   Phosphatidylglycerol + Diglucosyl-diacylglycerol ⇌ Glycerophosphoglycoglycerolipid + 1,2-Diacyl-sn-glycerol  (cytosol)
   Genes: rxy:Rxyl_0854

2. ATP:1,2-diacylglycerol 3-phosphotransferase, EC 2.7.1.107
   1,2-Diacyl-sn-glycerol + ATP ⇌ 1,2-diacyl-sn-glycerol 3-phosphate + ADP + H+  (cytosol)
   Genes: cff:CFF8240_1724 or apr:Apre_0330

3. Acyl-Coa:1-Acyl-Sn-Glycerol-3-Phosphate 2-O-Acyltransferase, EC 2.3.1.51
   CoA + 2 H+ + 1,2-diacyl-sn-glycerol 3-phosphate ⇌ 1-Acyl-sn-glycerol 3-phosphate + Acyl-CoA  (cytosol)
   Genes: cff:CFF8240_0949

4. acyl-CoA:sn-glycerol-3-phosphate 1-O-acyltransferase, EC 2.3.1.15
   Acyl-CoA + H+ + Glycerol-3-phosphate ⇌ 1-Acyl-sn-glycerol 3-phosphate + CoA  (cytosol)
   Genes: cff:CFF8240_0240 or cff:CFF8240_0236

5. Sn-Glycerol-3-Phosphate Phosphohydrolase, EC 3.1.3.21
   Glycerol-3-phosphate + H2O → Glycerol + Phosphate  (cytosol)

Genes: cff:CFF8240_1724, apr:Apre_0330, cff:CFF8240_0240, cff:CFF8240_0236, rxy:Rxyl_0854, cff:CFF8240_0949

Subsystem: Glycerolipid metabolism